One subsystem of GCF_964248735.1 (pascalaldo/bigg_models_data), a genome-scale metabolic model of an organism or community that the file does not name: 9 reactions and 10 genes.
The model file names no subsystems; reactions are grouped by the subsystem or pathway that their identifiers have in BiGG, VMH, KEGG or MetaCyc, so a group may be only a fragment of its pathway.

1. Acetyl-CoA C-acetyltransferase, EC 2.3.1.9
   2 Acetyl-CoA <-> Acetoacetyl-CoA + Coenzyme A  (cytosol)
   Genes: CLOINNGCF_964248735_16390
   Rhea 21036, 21037; KEGG R00238; MetaNetX MNXR95194

2. Acetyl-CoA carboxylase, EC 6.4.1.2
   Acetyl-CoA + ATP + Bicarbonate -> ADP + H+ + Malonyl CoA + Phosphate  (cytosol)
   Genes: CLOINNGCF_964248735_00410 or CLOINNGCF_964248735_00415 or (CLOINNGCF_964248735_00400 and CLOINNGCF_964248735_00405) or (CLOINNGCF_964248735_00400 and CLOINNGCF_964248735_00410) or (CLOINNGCF_964248735_00400 and CLOINNGCF_964248735_00415) or (CLOINNGCF_964248735_00405 and CLOINNGCF_964248735_00410) or (CLOINNGCF_964248735_00405 and CLOINNGCF_964248735_00410 and CLOINNGCF_964248735_18335) or (CLOINNGCF_964248735_00400 and CLOINNGCF_964248735_00405 and CLOINNGCF_964248735_00410 and CLOINNGCF_964248735_00415) or (CLOINNGCF_964248735_00400 and CLOINNGCF_964248735_00405 and CLOINNGCF_964248735_00410 and CLOINNGCF_964248735_18335)
   Rhea 11308, 11309; KEGG R00742; MetaNetX MNXR95219

3. Acyl-CoA dehydrogenase (tetradecanoyl-CoA), EC 1.3.3.6, 1.3.8.7, 1.3.8.8, 1.3.8.9, 1.3.99.-, 1.3.99.3
   Flavin adenine dinucleotide oxidized + Tetradecanoyl-CoA (n-C14:0CoA) <-> Flavin adenine dinucleotide reduced + Trans-Tetradec-2-enoyl-CoA  (cytosol)
   Rhea 28358, 28359; KEGG R03990; MetaNetX MNXR95300

4. 3-hydroxyacyl-CoA dehydratase (3-hydroxytetradecanoyl-CoA), EC 4.2.1.17, 4.2.1.74
   (S)-3-Hydroxytetradecanoyl-CoA <-> H2O + Trans-Tetradec-2-enoyl-CoA  (cytosol)
   Rhea 31171, 31172; KEGG R04740; MetaNetX MNXR97891

5. 3-hydroxyacyl-CoA dehydrogenase (acetoacetyl-CoA), EC 1.1.1.35
   (S)-3-Hydroxybutanoyl-CoA + Nicotinamide adenine dinucleotide -> Acetoacetyl-CoA + H+ + Nicotinamide adenine dinucleotide - reduced  (cytosol)
   Genes: CLOINNGCF_964248735_16410
   Rhea 30799, 30800; KEGG R01975; MetaNetX MNXR100541

6. 3-hydroxyacyl-CoA dehydrogenase (3-oxododecanoyl-CoA), EC 1.1.1.211, 1.1.1.35
   3-Oxododecanoyl-CoA + H+ + Nicotinamide adenine dinucleotide - reduced <-> (S)-3-Hydroxydodecanoyl-CoA + Nicotinamide adenine dinucleotide  (cytosol)
   Rhea 31179, 31180; KEGG R04741; MetaNetX MNXR100546

7. 3-hydroxyacyl-CoA dehydrogenase (3-oxotetradecanoyl-CoA), EC 1.1.1.211, 1.1.1.35
   3-Oxotetradecanoyl-CoA + H+ + Nicotinamide adenine dinucleotide - reduced <-> (S)-3-Hydroxytetradecanoyl-CoA + Nicotinamide adenine dinucleotide  (cytosol)
   Rhea 31167, 31168; KEGG R04739; MetaNetX MNXR100547

8. Acyl-CoA dehydrogenase (butanoyl-CoA), EC 1.3.3.6, 1.3.8.1, 1.3.8.7, 1.3.99.-, 1.3.99.3
   Butanoyl-CoA + Flavin adenine dinucleotide oxidized -> Crotonoyl-CoA + Flavin adenine dinucleotide reduced  (cytosol)
   Rhea 24004, 24005; KEGG R01175; MetaNetX MNXR95302

9. Acyl-CoA dehydrogenase (butanoyl-CoA)
   Crotonoyl-CoA + Flavin adenine dinucleotide reduced -> Butanoyl-CoA + Flavin adenine dinucleotide oxidized  (cytosol)
   Genes: CLOINNGCF_964248735_16395 or CLOINNGCF_964248735_16400 or CLOINNGCF_964248735_16405

Genes: CLOINNGCF_964248735_16390, CLOINNGCF_964248735_00410, CLOINNGCF_964248735_00415, CLOINNGCF_964248735_00400, CLOINNGCF_964248735_00405, CLOINNGCF_964248735_18335, CLOINNGCF_964248735_16395, CLOINNGCF_964248735_16400, CLOINNGCF_964248735_16405, CLOINNGCF_964248735_16410

Subsystem: Membrane Lipid Metabolism